Shewanella_oneidensis_MR-1_SEED_model (cshenry/fba_tools): Biotin metabolism
Organism: Shewanella oneidensis
3 reactions and 3 genes.
The model file names no subsystems; reactions are grouped by the subsystem or pathway that their identifiers have in BiGG, VMH, KEGG or MetaCyc, so a group may be only a fragment of its pathway.

1. 6 Carboxyhexanoyl CoA L alanine C carboxyhexanoyltransferase decarboxylating (rxn02297_c0), EC 2.3.1.47
   L-Alanine + H+ + Pimeloyl-CoA → CoA + CO2 + 8-Amino-7-oxononanoate  (cytosol_0)
   Genes: fig|211586.9.peg.2451

2. S-Adenosyl-L-methionine:8-amino-7-oxononanoate aminotransferase (rxn02312_c0), EC 2.6.1.62
   S-Adenosyl-L-methionine + 8-Amino-7-oxononanoate ⇌ 7-8-Diaminononanoate + S-Adenosyl-4-methylthio-2-oxobutanoate  (cytosol_0)
   Genes: fig|211586.9.peg.2453

3. 7,8-Diaminononanoate:carbon-dioxide cyclo-ligase (rxn02277_c0), EC 6.3.3.3
   ATP + CO2 + 7-8-Diaminononanoate → ADP + Phosphate + 3 H+ + Dethiobiotin  (cytosol_0)
   Genes: fig|211586.9.peg.2449